# Cardiolipin Biosynthesis CL(i-15:0/i-15:0/18:0/i-20:0) (PW599610)

Organism: Bos taurus
Category: Metabolic
Propagated by homology from PW450897

## Reactions among these elements
1. Dihydroxyacetone phosphate + NADH => Glycerol 3-phosphate + NAD; enzyme: Glycerol-3-phosphate dehydrogenase [NAD(+)], cytoplasmic (GPD1)
2. Isopentadecanoyl-CoA + Glycerol 3-phosphate => Coenzyme A + LysoPA(i-15:0/0:0); enzyme: Glycerol-3-phosphate acyltransferase

## Proteins
Glycerol-3-phosphate dehydrogenase [NAD(+)], cytoplasmic (GPD1, Q5EA88); Glycerol-3-phosphate dehydrogenase [NAD(+)], cytoplasmic (GPD1, Q2HJE6); Phosphatidate cytidylyltransferase 2 (CDS2, A0JNC1); CDP-diacylglycerol--glycerol-3-phosphate 3-phosphatidyltransferase, mitochondrial (PGS1, Q2KJ28); Glycerol-3-phosphate acyltransferase; 1-Acyl-sn-glycerol-3-phosphate acyltransferase epsilon; Phosphatidylglycerophosphatase and protein-tyrosine phosphatase 1; Cardiolipin synthase

## Genes in the diagram
GPAM, AGPAT4, PTPMT1, CRLS1

## Metabolites
CDP-DG(i-15:0/i-15:0); Coenzyme A; Cytidine monophosphate; Cytidine triphosphate; Dihydroxyacetone phosphate; Glycerol 3-phosphate; Hydrogen Ion; Isopentadecanoyl-CoA; LysoPA(i-15:0/0:0); NAD; NADH; PA(i-15:0/i-15:0); PG(16:0/16:0); Phosphate; Pyrophosphate; Water

## Description
Cardiolipin (CL) is an important component of the inner mitochondrial membrane where it constitutes about 20% of the total lipid composition. It is essential for the optimal function of numerous enzymes that are involved in mitochondrial energy metabolism (Wikipedia). Cardiolipin biosynthesis occurs mainly in the mitochondria, but there also exists an alternative synthesis route for CDP-diacylglycerol that takes place in the endoplasmic reticulum. This second route may supplement this pathway. All membrane-localized enzymes are coloured dark green in the image. First, dihydroxyacetone phosphate (or glycerone phosphate) from glycolysis is used by the cytosolic enzyme glycerol-3-phosphate dehydrogenase [NAD(+)] to synthesize sn-glycerol 3-phosphate. Second, the mitochondrial outer membrane enzyme glycerol-3-phosphate acyltransferase esterifies an acyl-group to the sn-1 position of sn-glycerol 3-phosphate to form 1-acyl-sn-glycerol 3-phosphate (lysophosphatidic acid or LPA). Third, the enzyme 1-acyl-sn-glycerol-3-phosphate acyltransferase converts LPA into phosphatidic acid (PA or 1,2-diacyl-sn-glycerol 3-phosphate) by esterifying an acyl-group to the sn-2 position of the glycerol backbone. PA is then transferred to the inner mitochondrial membrane to continue cardiolipin synthesis. Fourth, magnesium-dependent phosphatidate cytidylyltransferase catalyzes the conversion of PA into CDP-diacylglycerol. Fifth, CDP-diacylglycerol--glycerol-3-phosphate 3-phosphatidyltransferase synthesizes phosphatidylglycerophosphate (PGP). Sixth, phosphatidylglycerophosphatase and protein-tyrosine phosphatase dephosphorylates PGP to form phosphatidylglycerol (PG). Last, cardiolipin synthase catalyzes the synthesis of cardiolipin by transferring a phosphatidyl group from a second CDP-diacylglycerol to PG. It requires a divalent metal cation cofactor.